# Fatty acid metabolism - Salmonella enterica subsp. enterica serovar Thompson
KEGG pathway sene01212
Organism: Salmonella enterica subsp. enterica serovar Thompson (Prokaryotes > Bacteria > Enterobacteria > Salmonella)
Derived from the reference map by orthology, which does not show that the pathway is active here.
Class: Pathway map

[Fatty acid biosynthesis, elongation (module M00083, complete in this genome)]
1. Acetyl-[acyl-carrier protein] + Malonyl-[acyl-carrier protein] => Acetoacetyl-[acp]. Acetyl-[acyl-carrier protein] + Malonyl-[acyl-carrier protein] <=> Acetoacetyl-[acp] + CO2 + Acyl-carrier protein (R04355, EC 2.3.1.179, 2.3.1.41). Catalysed by 3-oxoacyl-[acyl-carrier-protein] synthase I: IA1_11865; 3-oxoacyl-[acyl-carrier-protein] synthase II: IA1_05900.
2. Acetoacetyl-[acp] => (3R)-3-Hydroxybutanoyl-[acyl-carrier protein]. (3R)-3-Hydroxybutanoyl-[acyl-carrier protein] + NADP+ <=> Acetoacetyl-[acp] + NADPH + H+ (R04533, EC 1.1.1.100). Catalysed by 3-oxoacyl-[acyl-carrier protein] reductase: fabG (IA1_05890).
3. (3R)-3-Hydroxybutanoyl-[acyl-carrier protein] => But-2-enoyl-[acyl-carrier protein]. (3R)-3-Hydroxybutanoyl-[acyl-carrier protein] <=> But-2-enoyl-[acyl-carrier protein] + H2O (R04428, EC 4.2.1.59). Catalysed by 3-hydroxyacyl-[acyl-carrier protein] dehydratase / trans-2-decenoyl-[acyl-carrier protein] isomerase: IA1_05250; 3-hydroxyacyl-[acyl-carrier-protein] dehydratase: IA1_01225.
4. But-2-enoyl-[acyl-carrier protein] => Butyryl-[acp]. Butyryl-[acp] + NAD+ <=> But-2-enoyl-[acyl-carrier protein] + NADH + H+ (R04429, EC 1.3.1.9). Catalysed by enoyl-[acyl-carrier protein] reductase I: IA1_08425. Alternatively: Butyryl-[acp] + NADP+ <=> But-2-enoyl-[acyl-carrier protein] + NADPH + H+ (R04430, EC 1.3.1.10). Catalysed by enoyl-[acyl-carrier protein] reductase I: IA1_08425.
5. Butyryl-[acp] + Malonyl-[acyl-carrier protein] => 3-Oxohexanoyl-[acp]. Butyryl-[acp] + Malonyl-[acyl-carrier protein] <=> 3-Oxohexanoyl-[acp] + CO2 + Acyl-carrier protein (R04952, EC 2.3.1.179, 2.3.1.41). Catalysed by 3-oxoacyl-[acyl-carrier-protein] synthase I: IA1_11865; 3-oxoacyl-[acyl-carrier-protein] synthase II: IA1_05900.
6. 3-Oxohexanoyl-[acp] => (3R)-3-Hydroxyhexanoyl-[acyl-carrier protein]. (3R)-3-Hydroxyhexanoyl-[acyl-carrier protein] + NADP+ <=> 3-Oxohexanoyl-[acp] + NADPH + H+ (R04953, EC 1.1.1.100). Catalysed by 3-oxoacyl-[acyl-carrier protein] reductase: fabG.
7. (3R)-3-Hydroxyhexanoyl-[acyl-carrier protein] => trans-Hex-2-enoyl-[acp]. (3R)-3-Hydroxyhexanoyl-[acyl-carrier protein] <=> trans-Hex-2-enoyl-[acp] + H2O (R04954, EC 4.2.1.59). Catalysed by 3-hydroxyacyl-[acyl-carrier protein] dehydratase / trans-2-decenoyl-[acyl-carrier protein] isomerase: IA1_05250; 3-hydroxyacyl-[acyl-carrier-protein] dehydratase: IA1_01225.
8. trans-Hex-2-enoyl-[acp] => Hexanoyl-[acp]. Hexanoyl-[acp] + NAD+ <=> trans-Hex-2-enoyl-[acp] + NADH + H+ (R04955, EC 1.3.1.9). Catalysed by enoyl-[acyl-carrier protein] reductase I: IA1_08425. Alternatively: Hexanoyl-[acp] + NADP+ <=> trans-Hex-2-enoyl-[acp] + NADPH + H+ (R04956, EC 1.3.1.10). Catalysed by enoyl-[acyl-carrier protein] reductase I: IA1_08425.
9. Hexanoyl-[acp] + Malonyl-[acyl-carrier protein] => 3-Oxooctanoyl-[acp]. Hexanoyl-[acp] + Malonyl-[acyl-carrier protein] <=> 3-Oxooctanoyl-[acp] + CO2 + Acyl-carrier protein (R04957, EC 2.3.1.179, 2.3.1.41). Catalysed by 3-oxoacyl-[acyl-carrier-protein] synthase I: IA1_11865; 3-oxoacyl-[acyl-carrier-protein] synthase II: IA1_05900.
10. 3-Oxooctanoyl-[acp] => (3R)-3-Hydroxyoctanoyl-[acyl-carrier protein]. (3R)-3-Hydroxyoctanoyl-[acyl-carrier protein] + NADP+ <=> 3-Oxooctanoyl-[acp] + NADPH + H+ (R04536, EC 1.1.1.100). Catalysed by 3-oxoacyl-[acyl-carrier protein] reductase: fabG.
11. (3R)-3-Hydroxyoctanoyl-[acyl-carrier protein] => trans-Oct-2-enoyl-[acp]. (3R)-3-Hydroxyoctanoyl-[acyl-carrier protein] <=> trans-Oct-2-enoyl-[acp] + H2O (R04537, EC 4.2.1.59). Catalysed by 3-hydroxyacyl-[acyl-carrier protein] dehydratase / trans-2-decenoyl-[acyl-carrier protein] isomerase: IA1_05250; 3-hydroxyacyl-[acyl-carrier-protein] dehydratase: IA1_01225.
12. trans-Oct-2-enoyl-[acp] => Octanoyl-[acp]. Octanoyl-[acp] + NAD+ <=> trans-Oct-2-enoyl-[acp] + NADH + H+ (R04958, EC 1.3.1.9). Catalysed by enoyl-[acyl-carrier protein] reductase I: IA1_08425. Alternatively: Octanoyl-[acp] + NADP+ <=> trans-Oct-2-enoyl-[acp] + NADPH + H+ (R04959, EC 1.3.1.10). Catalysed by enoyl-[acyl-carrier protein] reductase I: IA1_08425.
13. Octanoyl-[acp] + Malonyl-[acyl-carrier protein] => 3-Oxodecanoyl-[acp]. Octanoyl-[acp] + Malonyl-[acyl-carrier protein] <=> 3-Oxodecanoyl-[acp] + CO2 + Acyl-carrier protein (R04960, EC 2.3.1.179, 2.3.1.41). Catalysed by 3-oxoacyl-[acyl-carrier-protein] synthase I: IA1_11865; 3-oxoacyl-[acyl-carrier-protein] synthase II: IA1_05900.
14. 3-Oxodecanoyl-[acp] => (3R)-3-Hydroxydecanoyl-[acyl-carrier protein]. (3R)-3-Hydroxydecanoyl-[acyl-carrier protein] + NADP+ <=> 3-Oxodecanoyl-[acp] + NADPH (R04534, EC 1.1.1.100). Catalysed by 3-oxoacyl-[acyl-carrier protein] reductase: fabG.
15. (3R)-3-Hydroxydecanoyl-[acyl-carrier protein] => trans-Dec-2-enoyl-[acp]. (3R)-3-Hydroxydecanoyl-[acyl-carrier protein] <=> trans-Dec-2-enoyl-[acp] + H2O (R04535, EC 4.2.1.59). Catalysed by 3-hydroxyacyl-[acyl-carrier protein] dehydratase / trans-2-decenoyl-[acyl-carrier protein] isomerase: IA1_05250; 3-hydroxyacyl-[acyl-carrier-protein] dehydratase: IA1_01225.
16. trans-Dec-2-enoyl-[acp] => Decanoyl-[acp]. Decanoyl-[acp] + NAD+ <=> trans-Dec-2-enoyl-[acp] + NADH + H+ (R04961, EC 1.3.1.9). Catalysed by enoyl-[acyl-carrier protein] reductase I: IA1_08425. Alternatively: Decanoyl-[acp] + NADP+ <=> trans-Dec-2-enoyl-[acp] + NADPH + H+ (R04962, EC 1.3.1.10). Catalysed by enoyl-[acyl-carrier protein] reductase I: IA1_08425.
17. Decanoyl-[acp] + Malonyl-[acyl-carrier protein] => 3-Oxododecanoyl-[acp]. Decanoyl-[acp] + Malonyl-[acyl-carrier protein] <=> 3-Oxododecanoyl-[acp] + CO2 + Acyl-carrier protein (R04963, EC 2.3.1.179, 2.3.1.41). Catalysed by 3-oxoacyl-[acyl-carrier-protein] synthase I: IA1_11865; 3-oxoacyl-[acyl-carrier-protein] synthase II: IA1_05900.
18. 3-Oxododecanoyl-[acp] => (3R)-3-Hydroxydodecanoyl-[acyl-carrier protein]. (3R)-3-Hydroxydodecanoyl-[acyl-carrier protein] + NADP+ <=> 3-Oxododecanoyl-[acp] + NADPH + H+ (R04964, EC 1.1.1.100). Catalysed by 3-oxoacyl-[acyl-carrier protein] reductase: fabG.
19. (3R)-3-Hydroxydodecanoyl-[acyl-carrier protein] => trans-Dodec-2-enoyl-[acp]. (3R)-3-Hydroxydodecanoyl-[acyl-carrier protein] <=> trans-Dodec-2-enoyl-[acp] + H2O (R04965, EC 4.2.1.59). Catalysed by 3-hydroxyacyl-[acyl-carrier protein] dehydratase / trans-2-decenoyl-[acyl-carrier protein] isomerase: IA1_05250; 3-hydroxyacyl-[acyl-carrier-protein] dehydratase: IA1_01225.
20. trans-Dodec-2-enoyl-[acp] => Dodecanoyl-[acyl-carrier protein]. Dodecanoyl-[acyl-carrier protein] + NAD+ <=> trans-Dodec-2-enoyl-[acp] + NADH + H+ (R04724, EC 1.3.1.9). Catalysed by enoyl-[acyl-carrier protein] reductase I: IA1_08425. Alternatively: Dodecanoyl-[acyl-carrier protein] + NADP+ <=> trans-Dodec-2-enoyl-[acp] + NADPH + H+ (R04725, EC 1.3.1.10). Catalysed by enoyl-[acyl-carrier protein] reductase I: IA1_08425.
21. Dodecanoyl-[acyl-carrier protein] + Malonyl-[acyl-carrier protein] => 3-Oxotetradecanoyl-[acp]. Dodecanoyl-[acyl-carrier protein] + Malonyl-[acyl-carrier protein] <=> 3-Oxotetradecanoyl-[acp] + CO2 + Acyl-carrier protein (R04726, EC 2.3.1.179, 2.3.1.41). Catalysed by 3-oxoacyl-[acyl-carrier-protein] synthase I: IA1_11865; 3-oxoacyl-[acyl-carrier-protein] synthase II: IA1_05900.
22. 3-Oxotetradecanoyl-[acp] => (3R)-3-Hydroxytetradecanoyl-[acyl-carrier protein]. (3R)-3-Hydroxytetradecanoyl-[acyl-carrier protein] + NADP+ <=> 3-Oxotetradecanoyl-[acp] + NADPH + H+ (R04566, EC 1.1.1.100). Catalysed by 3-oxoacyl-[acyl-carrier protein] reductase: fabG.
23. (3R)-3-Hydroxytetradecanoyl-[acyl-carrier protein] => trans-Tetradec-2-enoyl-[acp]. (3R)-3-Hydroxytetradecanoyl-[acyl-carrier protein] <=> trans-Tetradec-2-enoyl-[acp] + H2O (R04568, EC 4.2.1.59). Catalysed by 3-hydroxyacyl-[acyl-carrier protein] dehydratase / trans-2-decenoyl-[acyl-carrier protein] isomerase: IA1_05250; 3-hydroxyacyl-[acyl-carrier-protein] dehydratase: IA1_01225.
24. trans-Tetradec-2-enoyl-[acp] => Tetradecanoyl-[acp]. Tetradecanoyl-[acp] + NAD+ <=> trans-Tetradec-2-enoyl-[acp] + NADH + H+ (R04966, EC 1.3.1.9). Catalysed by enoyl-[acyl-carrier protein] reductase I: IA1_08425. Alternatively: Tetradecanoyl-[acp] + NADP+ <=> trans-Tetradec-2-enoyl-[acp] + NADPH + H+ (R04967, EC 1.3.1.10). Catalysed by enoyl-[acyl-carrier protein] reductase I: IA1_08425.
25. Tetradecanoyl-[acp] + Malonyl-[acyl-carrier protein] => 3-Oxohexadecanoyl-[acp]. Tetradecanoyl-[acp] + Malonyl-[acyl-carrier protein] <=> 3-Oxohexadecanoyl-[acp] + CO2 + Acyl-carrier protein (R04968, EC 2.3.1.179, 2.3.1.41). Catalysed by 3-oxoacyl-[acyl-carrier-protein] synthase I: IA1_11865; 3-oxoacyl-[acyl-carrier-protein] synthase II: IA1_05900.
26. 3-Oxohexadecanoyl-[acp] => (3R)-3-Hydroxypalmitoyl-[acyl-carrier protein]. (3R)-3-Hydroxypalmitoyl-[acyl-carrier protein] + NADP+ <=> 3-Oxohexadecanoyl-[acp] + NADPH + H+ (R04543, EC 1.1.1.100). Catalysed by 3-oxoacyl-[acyl-carrier protein] reductase: fabG.
27. (3R)-3-Hydroxypalmitoyl-[acyl-carrier protein] => trans-Hexadec-2-enoyl-[acp]. (3R)-3-Hydroxypalmitoyl-[acyl-carrier protein] <=> trans-Hexadec-2-enoyl-[acp] + H2O (R04544, EC 4.2.1.59). Catalysed by 3-hydroxyacyl-[acyl-carrier protein] dehydratase / trans-2-decenoyl-[acyl-carrier protein] isomerase: IA1_05250; 3-hydroxyacyl-[acyl-carrier-protein] dehydratase: IA1_01225.
28. trans-Hexadec-2-enoyl-[acp] => Hexadecanoyl-[acp]. Hexadecanoyl-[acp] + NAD+ <=> trans-Hexadec-2-enoyl-[acp] + NADH + H+ (R04969, EC 1.3.1.9). Catalysed by enoyl-[acyl-carrier protein] reductase I: IA1_08425. Alternatively: Hexadecanoyl-[acp] + NADP+ <=> trans-Hexadec-2-enoyl-[acp] + NADPH + H+ (R04970, EC 1.3.1.10). Catalysed by enoyl-[acyl-carrier protein] reductase I: IA1_08425.

[beta-Oxidation (module M00087, complete in this genome)]
1. Palmitoyl-CoA => trans-Hexadec-2-enoyl-CoA. Palmitoyl-CoA + FAD <=> trans-Hexadec-2-enoyl-CoA + FADH2 (R01279, EC 1.3.8.7, 1.3.99.-). Catalysed by acyl-CoA dehydrogenase: IA1_04365; acyl-CoA dehydrogenase: fadE (IA1_01685).
2. trans-Hexadec-2-enoyl-CoA <=> (S)-3-Hydroxyhexadecanoyl-CoA. (S)-3-Hydroxyhexadecanoyl-CoA <=> trans-Hexadec-2-enoyl-CoA + H2O (R04738, EC 4.2.1.17). Catalysed by 3-hydroxyacyl-CoA dehydrogenase / enoyl-CoA hydratase / 3-hydroxybutyryl-CoA epimerase: fadJ (IA1_11915); 3-hydroxyacyl-CoA dehydrogenase / enoyl-CoA hydratase / 3-hydroxybutyryl-CoA epimerase / enoyl-CoA isomerase: fadB (IA1_19355).
3. (S)-3-Hydroxyhexadecanoyl-CoA <=> 3-Oxopalmitoyl-CoA. (S)-3-Hydroxyhexadecanoyl-CoA + NAD+ <=> 3-Oxopalmitoyl-CoA + NADH + H+ (R04737, EC 1.1.1.35). Catalysed by 3-hydroxyacyl-CoA dehydrogenase / enoyl-CoA hydratase / 3-hydroxybutyryl-CoA epimerase: fadJ; 3-hydroxyacyl-CoA dehydrogenase / enoyl-CoA hydratase / 3-hydroxybutyryl-CoA epimerase / enoyl-CoA isomerase: fadB.
4. 3-Oxopalmitoyl-CoA <=> Tetradecanoyl-CoA + Acetyl-CoA. Tetradecanoyl-CoA + Acetyl-CoA <=> CoA + 3-Oxopalmitoyl-CoA (R03991, EC 2.3.1.16). Catalysed by acetyl-CoA acyltransferase: fadA (IA1_11920), fadA (IA1_19350).
5. Tetradecanoyl-CoA => trans-Tetradec-2-enoyl-CoA. Tetradecanoyl-CoA + FAD <=> trans-Tetradec-2-enoyl-CoA + FADH2 (R03990, EC 1.3.8.7, 1.3.99.-). Catalysed by acyl-CoA dehydrogenase: IA1_04365; acyl-CoA dehydrogenase: fadE.
6. trans-Tetradec-2-enoyl-CoA <=> (S)-3-Hydroxytetradecanoyl-CoA. (S)-3-Hydroxytetradecanoyl-CoA <=> trans-Tetradec-2-enoyl-CoA + H2O (R04740, EC 4.2.1.17). Catalysed by 3-hydroxyacyl-CoA dehydrogenase / enoyl-CoA hydratase / 3-hydroxybutyryl-CoA epimerase: fadJ; 3-hydroxyacyl-CoA dehydrogenase / enoyl-CoA hydratase / 3-hydroxybutyryl-CoA epimerase / enoyl-CoA isomerase: fadB.
7. (S)-3-Hydroxytetradecanoyl-CoA <=> 3-Oxotetradecanoyl-CoA. (S)-3-Hydroxytetradecanoyl-CoA + NAD+ <=> 3-Oxotetradecanoyl-CoA + NADH (R04739, EC 1.1.1.35). Catalysed by 3-hydroxyacyl-CoA dehydrogenase / enoyl-CoA hydratase / 3-hydroxybutyryl-CoA epimerase: fadJ; 3-hydroxyacyl-CoA dehydrogenase / enoyl-CoA hydratase / 3-hydroxybutyryl-CoA epimerase / enoyl-CoA isomerase: fadB.
8. 3-Oxotetradecanoyl-CoA <=> Lauroyl-CoA + Acetyl-CoA. Lauroyl-CoA + Acetyl-CoA <=> CoA + 3-Oxotetradecanoyl-CoA (R03858, EC 2.3.1.16). Catalysed by acetyl-CoA acyltransferase: fadA.
9. Lauroyl-CoA => 2-trans-Dodecenoyl-CoA. Lauroyl-CoA + FAD <=> 2-trans-Dodecenoyl-CoA + FADH2 (R03857, EC 1.3.8.7, 1.3.99.-). Catalysed by acyl-CoA dehydrogenase: IA1_04365; acyl-CoA dehydrogenase: fadE.
10. 2-trans-Dodecenoyl-CoA <=> (S)-3-Hydroxydodecanoyl-CoA. (S)-3-Hydroxydodecanoyl-CoA <=> 2-trans-Dodecenoyl-CoA + H2O (R04170, EC 4.2.1.17). Catalysed by 3-hydroxyacyl-CoA dehydrogenase / enoyl-CoA hydratase / 3-hydroxybutyryl-CoA epimerase: fadJ; 3-hydroxyacyl-CoA dehydrogenase / enoyl-CoA hydratase / 3-hydroxybutyryl-CoA epimerase / enoyl-CoA isomerase: fadB.
11. (S)-3-Hydroxydodecanoyl-CoA <=> 3-Oxododecanoyl-CoA. (S)-3-Hydroxydodecanoyl-CoA + NAD+ <=> 3-Oxododecanoyl-CoA + NADH + H+ (R04741, EC 1.1.1.35). Catalysed by 3-hydroxyacyl-CoA dehydrogenase / enoyl-CoA hydratase / 3-hydroxybutyryl-CoA epimerase: fadJ; 3-hydroxyacyl-CoA dehydrogenase / enoyl-CoA hydratase / 3-hydroxybutyryl-CoA epimerase / enoyl-CoA isomerase: fadB.
12. 3-Oxododecanoyl-CoA <=> Decanoyl-CoA + Acetyl-CoA. Decanoyl-CoA + Acetyl-CoA <=> CoA + 3-Oxododecanoyl-CoA (R04742, EC 2.3.1.16). Catalysed by acetyl-CoA acyltransferase: fadA.
13. Decanoyl-CoA => trans-Dec-2-enoyl-CoA. Decanoyl-CoA + FAD <=> trans-Dec-2-enoyl-CoA + FADH2 (R04754, EC 1.3.8.7, 1.3.99.-). Catalysed by acyl-CoA dehydrogenase: IA1_04365; acyl-CoA dehydrogenase: fadE.
14. trans-Dec-2-enoyl-CoA <=> (S)-Hydroxydecanoyl-CoA. (S)-Hydroxydecanoyl-CoA <=> trans-Dec-2-enoyl-CoA + H2O (R04744, EC 4.2.1.17). Catalysed by 3-hydroxyacyl-CoA dehydrogenase / enoyl-CoA hydratase / 3-hydroxybutyryl-CoA epimerase: fadJ; 3-hydroxyacyl-CoA dehydrogenase / enoyl-CoA hydratase / 3-hydroxybutyryl-CoA epimerase / enoyl-CoA isomerase: fadB.
15. (S)-Hydroxydecanoyl-CoA <=> 3-Oxodecanoyl-CoA. Reaction R04743. No gene is listed for this step.
16. 3-Oxodecanoyl-CoA <=> Octanoyl-CoA + Acetyl-CoA. Octanoyl-CoA + Acetyl-CoA <=> CoA + 3-Oxodecanoyl-CoA (R03778, EC 2.3.1.16). Catalysed by acetyl-CoA acyltransferase: fadA.
17. Octanoyl-CoA => trans-Oct-2-enoyl-CoA. Octanoyl-CoA + FAD <=> trans-Oct-2-enoyl-CoA + FADH2 (R03777, EC 1.3.8.7, 1.3.99.-). Catalysed by acyl-CoA dehydrogenase: IA1_04365; acyl-CoA dehydrogenase: fadE.
18. trans-Oct-2-enoyl-CoA <=> (S)-3-Hydroxyoctanoyl-CoA. (S)-3-Hydroxyoctanoyl-CoA <=> trans-Oct-2-enoyl-CoA + H2O (R04746, EC 4.2.1.17). Catalysed by 3-hydroxyacyl-CoA dehydrogenase / enoyl-CoA hydratase / 3-hydroxybutyryl-CoA epimerase: fadJ; 3-hydroxyacyl-CoA dehydrogenase / enoyl-CoA hydratase / 3-hydroxybutyryl-CoA epimerase / enoyl-CoA isomerase: fadB.
19. (S)-3-Hydroxyoctanoyl-CoA <=> 3-Oxooctanoyl-CoA. (S)-3-Hydroxyoctanoyl-CoA + NAD+ <=> 3-Oxooctanoyl-CoA + NADH + H+ (R04745, EC 1.1.1.35). Catalysed by 3-hydroxyacyl-CoA dehydrogenase / enoyl-CoA hydratase / 3-hydroxybutyryl-CoA epimerase: fadJ; 3-hydroxyacyl-CoA dehydrogenase / enoyl-CoA hydratase / 3-hydroxybutyryl-CoA epimerase / enoyl-CoA isomerase: fadB.
20. 3-Oxooctanoyl-CoA <=> Hexanoyl-CoA + Acetyl-CoA. Hexanoyl-CoA + Acetyl-CoA <=> CoA + 3-Oxooctanoyl-CoA (R04747, EC 2.3.1.16). Catalysed by acetyl-CoA acyltransferase: fadA.
21. Hexanoyl-CoA => trans-Hex-2-enoyl-CoA. Hexanoyl-CoA + FAD <=> trans-Hex-2-enoyl-CoA + FADH2 (R04751, EC 1.3.8.7, 1.3.99.-). Catalysed by acyl-CoA dehydrogenase: IA1_04365; acyl-CoA dehydrogenase: fadE.
22. trans-Hex-2-enoyl-CoA <=> (S)-Hydroxyhexanoyl-CoA. (S)-Hydroxyhexanoyl-CoA <=> trans-Hex-2-enoyl-CoA + H2O (R04749, EC 4.2.1.17). Catalysed by 3-hydroxyacyl-CoA dehydrogenase / enoyl-CoA hydratase / 3-hydroxybutyryl-CoA epimerase: fadJ; 3-hydroxyacyl-CoA dehydrogenase / enoyl-CoA hydratase / 3-hydroxybutyryl-CoA epimerase / enoyl-CoA isomerase: fadB.
23. (S)-Hydroxyhexanoyl-CoA <=> 3-Oxohexanoyl-CoA. (S)-Hydroxyhexanoyl-CoA + NAD+ <=> 3-Oxohexanoyl-CoA + NADH + H+ (R04748, EC 1.1.1.35). Catalysed by 3-hydroxyacyl-CoA dehydrogenase / enoyl-CoA hydratase / 3-hydroxybutyryl-CoA epimerase: fadJ; 3-hydroxyacyl-CoA dehydrogenase / enoyl-CoA hydratase / 3-hydroxybutyryl-CoA epimerase / enoyl-CoA isomerase: fadB.
24. 3-Oxohexanoyl-CoA <=> Butanoyl-CoA + Acetyl-CoA. Acetyl-CoA + Butanoyl-CoA <=> CoA + 3-Oxohexanoyl-CoA (R01177, EC 2.3.1.16, 2.3.1.9). Catalysed by acetyl-CoA C-acetyltransferase: IA1_14540; acetyl-CoA acyltransferase: fadA.
25. Butanoyl-CoA <=> Crotonoyl-CoA. Butanoyl-CoA + FAD <=> FADH2 + Crotonoyl-CoA (R01175, EC 1.3.8.7, 1.3.99.-). Catalysed by acyl-CoA dehydrogenase: IA1_04365; acyl-CoA dehydrogenase: fadE.
26. Crotonoyl-CoA <=> (S)-3-Hydroxybutanoyl-CoA. (S)-3-Hydroxybutanoyl-CoA <=> Crotonoyl-CoA + H2O (R03026, EC 4.2.1.17). Catalysed by 3-hydroxyacyl-CoA dehydrogenase / enoyl-CoA hydratase / 3-hydroxybutyryl-CoA epimerase: fadJ; 3-hydroxyacyl-CoA dehydrogenase / enoyl-CoA hydratase / 3-hydroxybutyryl-CoA epimerase / enoyl-CoA isomerase: fadB.
27. (S)-3-Hydroxybutanoyl-CoA <=> Acetoacetyl-CoA. (S)-3-Hydroxybutanoyl-CoA + NAD+ <=> Acetoacetyl-CoA + NADH + H+ (R01975, EC 1.1.1.35). Catalysed by 3-hydroxyacyl-CoA dehydrogenase / enoyl-CoA hydratase / 3-hydroxybutyryl-CoA epimerase: fadJ; 3-hydroxyacyl-CoA dehydrogenase / enoyl-CoA hydratase / 3-hydroxybutyryl-CoA epimerase / enoyl-CoA isomerase: fadB.
28. Acetoacetyl-CoA <=> Acetyl-CoA. 2 Acetyl-CoA <=> CoA + Acetoacetyl-CoA (R00238, EC 2.3.1.16, 2.3.1.9). Catalysed by acetyl-CoA C-acetyltransferase: IA1_14540; acetyl-CoA acyltransferase: fadA.

[Fatty acid biosynthesis, initiation (module M00082, complete in this genome)]
1. Acetyl-CoA => Malonyl-CoA. ATP + Acetyl-CoA + HCO3- <=> ADP + Orthophosphate + Malonyl-CoA (R00742, EC 6.4.1.2). Catalysed by acetyl-CoA carboxylase, biotin carboxylase subunit: IA1_16385; acetyl-CoA carboxylase carboxyl transferase subunit alpha: IA1_01250; acetyl-CoA carboxylase carboxyl transferase subunit beta: IA1_11805; acetyl-CoA carboxylase biotin carboxyl carrier protein: IA1_16380.
2. Malonyl-CoA => Malonyl-[acyl-carrier protein]. Malonyl-CoA + Acyl-carrier protein <=> CoA + Malonyl-[acyl-carrier protein] (R01626, EC 2.3.1.39). Catalysed by [acyl-carrier-protein] S-malonyltransferase: IA1_05885.
3. From the substrate of step 1: Acetyl-CoA => Acetyl-[acyl-carrier protein]. Reaction R01624. No gene is listed for this step.
4. Acetyl-[acyl-carrier protein] + Malonyl-[acyl-carrier protein] => Acetoacetyl-[acp]. Reaction R04355 (IA1_11865, IA1_05900), as in step 1 of module M00083.
Alternative to steps 3-4: Acetyl-CoA + Malonyl-[acyl-carrier protein] => Acetoacetyl-[acp]. Acetyl-CoA + Malonyl-[acyl-carrier protein] <=> Acetoacetyl-[acp] + CoA + CO2 (R10707, EC 2.3.1.180). Catalysed by 3-oxoacyl-[acyl-carrier-protein] synthase III: IA1_05880.

[Further reactions]
Hexadecanoic acid => Palmitoyl-CoA. ATP + Hexadecanoic acid + CoA <=> AMP + Palmitoyl-CoA + Diphosphate (R01280, EC 6.2.1.3). Catalysed by long-chain-fatty-acid---CoA ligase: IA1_09030.
Hexadecanoyl-[acp] => 3-Oxostearoyl-[acp]. Hexadecanoyl-[acp] + Malonyl-[acyl-carrier protein] <=> 3-Oxostearoyl-[acp] + Acyl-carrier protein + CO2 (R07762, EC 2.3.1.179, 2.3.1.41). Catalysed by 3-oxoacyl-[acyl-carrier-protein] synthase I: IA1_11865; 3-oxoacyl-[acyl-carrier-protein] synthase II: IA1_05900.
3-Oxostearoyl-[acp] => (3R)-3-Hydroxyoctadecanoyl-[acyl-carrier protein]. 3-Oxostearoyl-[acp] + NADPH + H+ <=> (3R)-3-Hydroxyoctadecanoyl-[acyl-carrier protein] + NADP+ (R07763, EC 1.1.1.100). Catalysed by 3-oxoacyl-[acyl-carrier protein] reductase: fabG.
(3R)-3-Hydroxyoctadecanoyl-[acyl-carrier protein] => (2E)-Octadecenoyl-[acp]. (3R)-3-Hydroxyoctadecanoyl-[acyl-carrier protein] <=> (2E)-Octadecenoyl-[acp] + H2O (R07764, EC 2.3.1.-, 4.2.1.-). Catalysed by 3-hydroxyacyl-[acyl-carrier-protein] dehydratase: IA1_01225.
(2E)-Octadecenoyl-[acp] => Octadecanoyl-[acyl-carrier protein]. (2E)-Octadecenoyl-[acp] + NADH + H+ <=> Octadecanoyl-[acyl-carrier protein] + NAD+ (R07765, EC 1.3.1.9). Catalysed by enoyl-[acyl-carrier protein] reductase I: IA1_08425.

[Modules complete in this genome]
beta-Oxidation, acyl-CoA synthesis (M00086)
Fatty acid biosynthesis, initiation (M00082)
Fatty acid biosynthesis, elongation (M00083)
beta-Oxidation (M00087)

[Related pathways]
Citrate cycle (TCA cycle)
